Folate metabolism in Bacillus cereus BAG1X1 2
Subsystem of AGORA2 Bacillus cereus BAG1X1 2, a genome-scale metabolic model of Bacillus cereus BAG1X1 2, version 2.01. It holds 29 reactions and 45 genes.

1. 4-amino-4-deoxychorismate synthase (ADCS), EC 2.6.1.85
   chorismate + L-glutamine → 4-amino-4-deoxychorismate + L-glutamate  (cytosol)
   Genes: 1053171.3.4847_22.peg or 1053171.3.4848_21.peg or 1053171.3.5348_22.peg
   MetaNetX MNXR30623

2. 4-aminobenzoate synthase (ADCL), EC 4.1.3.38
   4-amino-4-deoxychorismate → 4-Aminobenzoate + proton + Pyruvate  (cytosol)
   Genes: 1053171.3.4849.peg
   MetaNetX MNXR467

3. dihydropteroate synthase (DHPS), EC 2.5.1.15
   2-Amino-4-hydroxy-6-hydroxymethyl-7,8-dihydropteridine + 4-Aminobenzoate → Dihydropteroate + Water  (cytosol)
   Genes: (WP_002094216.1 or ICE_RS23750) or WP_000664625.1
   MetaNetX MNXR1587

4. dihydrofolate synthase (DHFS), EC 6.3.2.12
   ATP + Dihydropteroate + L-glutamate → ADP + 7,8-Dihydrofolate + proton + hydrogenphosphate  (cytosol)
   Genes: 1053171.3.3755_11_19.peg
   MetaNetX MNXR32670

5. dihydrofolate reductase (DHFOR2), EC 1.5.1.3
   7,8-Dihydrofolate + Nicotinamide adenine dinucleotide phosphate ⇌ Folate + Nicotinamide adenine dinucleotide phosphate - reduced  (cytosol)
   Genes: ICE_RS06860 or ICE_RS27590 or WP_000637207.1
   MetaNetX MNXR2269

6. Dihydrofolate Reductase (DHFR), EC 1.5.1.3
   7,8-Dihydrofolate + proton + Nicotinamide adenine dinucleotide phosphate - reduced ⇌ Nicotinamide adenine dinucleotide phosphate + 5,6,7,8-Tetrahydrofolate  (cytosol)
   Genes: 1053171.3.1401_12.peg or 1053171.3.4850_16.peg or 1053171.3.5609_12.peg
   Rhea 15012; KEGG R00939; MetaNetX MNXR97401

7. 5-Formyltetrahydrofolate:L-glutamate N-formiminotransferase (5MTHFGLUNFT)
   5-formyltetrahydrofolate(2-) + L-glutamate ⇌ proton + N-Formyl-L-glutamate + 5,6,7,8-Tetrahydrofolate  (cytosol)
   Genes: ICE_RS26955 or ICE_RS15385 or WP_000598809.1 or ICE_RS13520

8. TetrahydrofolateL-glutamate gamma-ligase (ADP-forming) (FPGS_tm), EC 6.3.2.17
   ATP + L-glutamate + 5,6,7,8-Tetrahydrofolate → ADP + proton + hydrogenphosphate + Tetrahydrofolyl-[Glu](2)  (cytosol)
   Genes: 1053171.3.3755_11_19.peg
   MetaNetX MNXR82872

9. Formate-Tetrahydrofolate Ligase (FTHFL), EC 6.3.2.17
   ATP + Formate + 5,6,7,8-Tetrahydrofolate → 10-Formyltetrahydrofolate + ADP + hydrogenphosphate  (cytosol)
   Genes: WP_033657503.1 or ICE_RS06325
   MetaNetX MNXR2319

10. Folylpolyglutamate Synthetase (10Fthf) (FPGS7), EC 6.3.2.17
   10-Formyltetrahydrofolate + ATP + 4 L-glutamate → 10-formyltetrahydrofolate-[Glu](5) + ADP + 3 Water + proton + hydrogenphosphate  (cytosol)
   Genes: ICE_RS18320 and ICE_RS18320
   MetaNetX MNXR81305

11. Methenyltetrahydrofolate Cyclohydrolase (MTHFC), EC 3.5.4.9
   Water + 5,10-Methenyltetrahydrofolate ⇌ 10-Formyltetrahydrofolate + proton  (cytosol)
   Genes: (ICE_RS06325 or WP_033657503.1) or (ICE_RS16955 and ICE_RS16955)
   Rhea 23703; KEGG R01655; MetaNetX MNXR101748

12. Glutamate formiminotransferase (EC 2.1.2.5) @ Glutamate formyltransferase (GLUFORT)
   5-Formiminotetrahydrofolate + L-glutamate ⇌ N-Formimidoyl-L-glutamate + proton + 5,6,7,8-Tetrahydrofolate  (cytosol)
   Genes: ICE_RS26955 or ICE_RS15385 or ICE_RS13520 or WP_000598809.1
   MetaNetX MNXR32839

13. Glycine Cleavage System (GLYCL), EC 2.1.2.10
   Glycine + Nicotinamide adenine dinucleotide + 5,6,7,8-Tetrahydrofolate → Carbon dioxide + 5,10-Methylenetetrahydrofolate + Nicotinamide adenine dinucleotide - reduced + Ammonium  (cytosol)
   Genes: ICE_RS24735 or WP_000088577.1
   MetaNetX MNXR83036

14. methylenetetrahydrofolate reductase NADPH2 (METFR), EC 1.5.1.20
   5-Methyltetrahydrofolate + Nicotinamide adenine dinucleotide phosphate ⇌ 2 proton + 5,10-Methylenetetrahydrofolate + Nicotinamide adenine dinucleotide phosphate - reduced  (cytosol)
   Genes: ICE_RS17320
   MetaNetX MNXR3645

15. Methylenetetrahydrofolate Dehydrogenase (NADP) (MTHFD), EC 1.5.1.5
   5,10-Methylenetetrahydrofolate + Nicotinamide adenine dinucleotide phosphate ⇌ 5,10-Methenyltetrahydrofolate + Nicotinamide adenine dinucleotide phosphate - reduced  (cytosol)
   Genes: ICE_RS16955 and ICE_RS16955
   Rhea 22815; KEGG R01220; MetaNetX MNXR101749

16. aminomethyltransferase (FOMETR)
   5-formyltetrahydrofolate(2-) + proton ⇌ Water + 5,10-Methenyltetrahydrofolate  (cytosol)
   Genes: ICE_RS24735 or WP_000088577.1
   MetaNetX MNXR2272

17. rxn03005 (THFHL)
   N2-Formyl-N1-(5-phospho-D-ribosyl)glycinamide + 2 proton + 5,6,7,8-Tetrahydrofolate ⇌ N1-(5-Phospho-D-ribosyl)glycinamide + Water + 5,10-Methenyltetrahydrofolate  (cytosol)
   Genes: ICE_RS24735 or WP_000088577.1

18. dihydropteroate synthase (FOLD3), EC 2.5.1.15
   2-Amino-4-hydroxy-6-hydroxymethyl-7,8-dihydropteridine diphosphate + 4-Aminobenzoate → Dihydropteroate + Diphosphate  (cytosol)
   Genes: 1053171.3.4850_16.peg
   MetaNetX MNXR69004

19. alkaline phosphatase (Dihydroneopterin) (AKP1), EC 3.1.3.1
   7,8-dihydroneopterin 3-triphosphate(4-) + 3 Water → Dihydroneopterin + 2 proton + 3 hydrogenphosphate  (cytosol)
   Genes: WP_000435017.1 or WP_000454754.1 or ICE_RS11355 or WP_000434876.1 or WP_002094112.1 or WP_000347517.1 or ICE_RS17770 or WP_000248722.1 or WP_000880691.1 or WP_000714908.1 or WP_000418941.1
   MetaNetX MNXR603

20. dihydroneopterin aldolase (DHNPA), EC 4.1.2.25
   Dihydroneopterin → 2-Amino-4-hydroxy-6-hydroxymethyl-7,8-dihydropteridine + glycolaldehyde  (cytosol)
   Genes: 1053171.3.4851_7.peg
   MetaNetX MNXR1567

21. 2-amino-4-hydroxy-6-hydroxymethyldihydropteridine diphosphokinase (HPPK), EC 2.7.6.3
   2-Amino-4-hydroxy-6-hydroxymethyl-7,8-dihydropteridine + ATP → 2-Amino-4-hydroxy-6-hydroxymethyl-7,8-dihydropteridine diphosphate + AMP + proton  (cytosol)
   Genes: 1053171.3.4852.peg
   MetaNetX MNXR55638

22. Meso-diaminopimelate D-dehydrogenase (DAPMDH), EC 1.4.1.16
   meso-2,6-Diaminoheptanedioate + Water + Nicotinamide adenine dinucleotide phosphate ⇌ proton + L-2-Amino-6-oxopimelate + Nicotinamide adenine dinucleotide phosphate - reduced + Ammonium  (cytosol)
   Genes: 1053171.3.670.peg
   MetaNetX MNXR93769

23. Dihydroneopterin triphosphate pyrophosphatase (DNTPPA), EC 3.6.1.-
   7,8-dihydroneopterin 3-triphosphate(4-) + Water → Dihydroneopterin monophosphate + proton + Diphosphate  (cytosol)
   MetaNetX MNXR1717

24. Dihydroneopterin monophosphate dephosphorylase (DNMPPA), EC 3.6.1.-
   Dihydroneopterin monophosphate + Water → Dihydroneopterin + hydrogenphosphate  (cytosol)
   MetaNetX MNXR1716

25. 5-Formethyltetrahydrofolate Cyclo-Ligase (FTHFCL), EC 6.3.3.2
   5-formyltetrahydrofolate(2-) + ATP → ADP + 5,10-Methenyltetrahydrofolate + hydrogenphosphate  (cytosol)
   Genes: ICE_RS17370 or WP_000656861.1 or WP_000366603.1
   Rhea 10491; KEGG R02301; MetaNetX MNXR99668

26. GTP 7, 8-8, 9-Dihydrolase (r0120), EC 3.5.4.16
   GTP + Water → Formamidopyrimidine nucleoside triphosphate  (cytosol)
   Genes: ICE_RS03775 or (WP_000504431.1 or ICE_RS11460)
   MetaNetX MNXR2834

27. Formamidopyrimidine Nucleoside Triphosphate 7, 8-8, 9-Dihydrolase (r0775), EC 3.5.4.16
   Formamidopyrimidine nucleoside triphosphate + Water → 2,5-Diaminopyrimidine nucleoside triphosphate + Formate + proton  (cytosol)
   Genes: ICE_RS03775 or (ICE_RS11460 or WP_000504431.1)
   MetaNetX MNXR85297

28. GTP 7, 8-8, 9-Dihydrolase (r0777), EC 3.5.4.16
   2,5-Diaminopyrimidine nucleoside triphosphate → 2,5-Diamino-6-(5-triphosphoryl-3,4-trihydroxy-2-oxopentyl)- amino-4-oxopyrimidine  (cytosol)
   Genes: ICE_RS03775 or (WP_000504431.1 or ICE_RS11460)
   MetaNetX MNXR74388

29. 2-Amino-4-Hydroxy-6- (Erythro-1, 2, 3-Trihydroxypropyl) Dihydropteridine Triphosphate 7, 8-8, 9-Dihydrolase (r0708), EC 3.5.4.16
   7,8-dihydroneopterin 3-triphosphate(4-) + Water → 2,5-Diamino-6-(5-triphosphoryl-3,4-trihydroxy-2-oxopentyl)- amino-4-oxopyrimidine  (cytosol)
   Genes: ICE_RS03775 or (WP_000504431.1 or ICE_RS11460)
   MetaNetX MNXR74304